Lactobacillus reuteri strain I49 (Tjmoutinho/Lactobacillus): Amino sugar and nucleotide sugar metabolism
Organism: Limosilactobacillus reuteri
12 reactions and 13 genes.
The model file names no subsystems; reactions are grouped by the subsystem or pathway that their identifiers have in BiGG, VMH, KEGG or MetaCyc, so a group may be only a fragment of its pathway.

reaction | equation | compartment | EC | gene rule | PMID
CDP-3,6-dideoxy-D-glucose 2-epimerase | CDPparatose ⇌ CDPtyvelose | cytosol | 5.1.3.10 | 1598_._349_._peg_._1654 or 1598_._349_._peg_._754 | -
N-Acetyl-D-glucosamine 1-phosphate 1,6-phosphomutase | N-Acetyl-D-glucosamine 6-phosphate ⇌ N-Acetyl-D-glucosamine1-phosphate | cytosol | 5.4.2.3 | 1598_._349_._peg_._891 or 1598_._349_._peg_._952 | -
UTP:N-acetyl-alpha-D-glucosamine-1-phosphate uridylyltransferase | UTP + N-Acetyl-D-glucosamine1-phosphate ⇌ PPi + UDP-N-acetylglucosamine | cytosol | 2.7.7.23 | 1598_._349_._peg_._850 and 1598_._349_._peg_._850 | -
UDP-N-acetyl-D-glucosamine 2-epimerase | H2O + UDP-N-acetylglucosamine → UDP + N-Acetyl-D-mannosamine | cytosol | 3.2.1.183, 5.1.3.14 | 1598_._349_._peg_._1654 or 1598_._349_._peg_._754 | -
UDP-N-acetyl-D-glucosamine 4-epimerase | UDP-N-acetylglucosamine ⇌ UDP-N-acetyl-D-galactosamine | cytosol | 5.1.3.2, 5.1.3.7 | 1598_._349_._peg_._724 | -
UDP-N-acetyl-D-glucosamine 2-epimerase | UDP-N-acetylglucosamine ⇌ UDP-N-acetyl-D-mannosamine | cytosol | 5.1.3.14 | 1598_._349_._peg_._1654 or 1598_._349_._peg_._754 | -
Phosphoenolpyruvate:UDP-N-acetyl-D-glucosamine 1-carboxyvinyl-transferase | UDP-N-acetylglucosamine + Phosphoenolpyruvate ⇌ Phosphate + UDP-N-acetylglucosamine enolpyruvate | cytosol | 2.5.1.7 | 1598_._349_._peg_._571 or 1598_._349_._peg_._841 | -
UDP-N-acetylmuramate:NADP+ oxidoreductase | NADP + UDP-MurNAc ⇌ NADPH + H+ + UDP-N-acetylglucosamine enolpyruvate | cytosol | 1.1.1.158, 1.3.1.98 | 1598_._349_._peg_._650 | -
Acetyl-CoA:D-glucosamine-1-phosphate N-acetyltransferase | Acetyl-CoA + D-Glucosamine1-phosphate → CoA + H+ + N-Acetyl-D-glucosamine1-phosphate | cytosol | 2.3.1.157 | 1598_._349_._peg_._850 and 1598_._349_._peg_._850 | -
ATP:D-galacturonate 1-phosphotransferase | ATP + D-Galacturonate ⇌ ADP + H+ + D-Galacturonate 1-phosphate | cytosol | 2.7.1.44 | 1598_._349_._peg_._1827 | -
D-Glucosamine 1-phosphate 1,6-phosphomutase | D-Glucosamine1-phosphate ⇌ D-Glucosamine phosphate | cytosol | 5.4.2.10 | 1598_._349_._peg_._644 or 1598_._349_._peg_._680 | -
D-glucosamine-6-phosphate aminohydrolase (ketol isomerizing) | H2O + D-Glucosamine phosphate → NH3 + D-fructose-6-phosphate | cytosol | 3.5.99.6 | 1598_._349_._peg_._66 | -